434924.5 (emmamglass/PATHGENN): Exchange and demand reactions
Organism: Coxiella burnetii CbuK_Q154
46 reactions.

Boundary reactions, extracellular, both ways: Phosphate; Riboflavin; Oxaloacetate; Na+; Mg; Cytidine; Fe2+; Nicotinamide; PAN; L-Methionine; BIOT; Guanosine; Pyridoxol; Co2+; L-Tryptophan; Citrulline; L-Valine; L-Phenylalanine; Mn2+; K+; Deoxyadenosine; L-Histidine; Ca2+; Thiamin; Folate; Citrate; L-Tyrosine; Cl-; L-Leucine; H2O; H+; L-Alanine; L-Arginine; L-Asparagine; L-Aspartate; L-Cysteine; L-Glutamine; L-Glutamate; Glycine; L-Isoleucine; L-Lysine; L-Proline; L-Serine; L-Threonine; D-Glucose.
Boundary reactions, cytosol, leaves the system: Biomass.